KBase model GCF_000019725.1: Cysteine and methionine metabolism
Organism: Methylobacterium radiotolerans JCM 2831
19 reactions and 24 genes.
The model file names no subsystems; reactions are grouped by the subsystem or pathway that their identifiers have in BiGG, VMH, KEGG or MetaCyc, so a group may be only a fragment of its pathway.

1. acetyl-CoA:L-serine O-acetyltransferase, EC 2.3.1.30
   Acetyl-CoA + L-Serine → CoA + O-Acetyl-L-serine  (cytosol)
   Genes: cysE [MRAD2831_RS50695] and cysE [MRAD2831_RS39025] and MRAD2831_RS59040 and MRAD2831_RS59045

2. O3-acetyl-L-serine:hydrogen-sulfide 2-amino-2-carboxyethyltransferase, EC 2.5.1.47, 2.5.1.65
   H2S + O-Acetyl-L-serine → Acetate + L-Cysteine  (cytosol)
   Genes: (cysK [MRAD2831_RS48665] and MRAD2831_RS51910) or MRAD2831_RS37480

3. O-Acetyl-L-homoserine succinate-lyase (adding cysteine), EC 2.5.1.48
   L-Cysteine + O-Acetyl-L-homoserine ⇌ Acetate + H+ + Cystathionine  (cytosol)
   Genes: MRAD2831_RS48030 and metB [MRAD2831_RS53810]

4. L-Cysteine hydrogen-sulfide-lyase (deaminating; pyruvate-forming), EC 4.1.99.1, 4.4.1.1, 4.4.1.28
   H2O + L-Cysteine → NH3 + Pyruvate + H+ + H2S  (cytosol)
   Genes: MRAD2831_RS57195 or metC [MRAD2831_RS42695]

5. O4-succinyl-L-homoserine:hydrogen sulfide S-(3-amino-3-carboxypropyl)transferase, EC 2.5.1.-, 2.5.1.48
   H2S + O-Succinyl-L-homoserine → Succinate + Homocysteine  (cytosol)
   Genes: MRAD2831_RS60400 and MRAD2831_RS37840 and MRAD2831_RS35445

6. 5-Methyltetrahydrofolate:L-homocysteine S-methyltransferase, EC 2.1.1.13
   Homocysteine + 5-Methyltetrahydrofolate ⇌ L-Methionine + Tetrahydrofolate  (cytosol)
   Genes: metH [MRAD2831_RS42485]

7. ATP:L-methionine S-adenosyltransferase, EC 2.5.1.6
   H2O + ATP + L-Methionine → Phosphate + PPi + S-Adenosyl-L-methionine + H+  (cytosol)
   Genes: metK [MRAD2831_RS54260]

8. S-adenosyl-L-methionine carboxy-lyase [(5-deoxy-5-adenosyl)(3-aminopropyl)methylsulfonium-forming], EC 4.1.1.50
   S-Adenosyl-L-methionine + H+ → CO2 + S-Adenosylmethioninamine  (cytosol)

9. S-Adenosylmethioninamine:putrescine 3-aminopropyltransferase, EC 2.5.1.16
   Putrescine + S-Adenosylmethioninamine → H+ + 5-Methylthioadenosine + Spermidine  (cytosol)
   Genes: MRAD2831_RS53745

10. Methylthioadenosine methylthioribohydrolase, EC 3.2.2.16, 3.2.2.9
   H2O + 5-Methylthioadenosine ⇌ Adenine + 5-Methylthio-D-ribose  (cytosol)
   Genes: MRAD2831_RS58785

11. S-methyl-5'-thioadenosine:phosphate S-methyl-5-thio-alpha-D-ribosyl-transferase, EC 2.4.2.28
   Phosphate + 5-Methylthioadenosine ⇌ Adenine + methylthioribose-1-phosphate  (cytosol)
   Genes: MRAD2831_RS34315

12. S-Adenosyl-L-homocysteine homocysteinylribohydrolase, EC 3.2.2.9
   H2O + S-Adenosyl-homocysteine ⇌ Adenine + S-Ribosylhomocysteine  (cytosol)
   Genes: MRAD2831_RS58785

13. 5-Methylthio-5-deoxy-D-ribose-1-phosphate ketol-isomerase, EC 5.3.1.23
   methylthioribose-1-phosphate ⇌ methylthioribulose-1-phosphate  (cytosol)
   Genes: mtnA [MRAD2831_RS52435]

14. L-methionine:oxidized-thioredoxin S-oxidoreductase, EC 1.8.4.13, 1.8.4.14
   H2O + L-Methionine + trdox ⇌ L-Methionine S-oxide + trdrd  (cytosol)
   Genes: msrA [MRAD2831_RS54355] and msrA [MRAD2831_RS61670] and msrA [MRAD2831_RS41255]

15. O-acetyl-L-homoserine acetate-lyase (L-homocysteine forming)
   H2S2O3 + O-Acetyl-L-homoserine + trdrd → Acetate + H+ + Sulfite + Homocysteine + trdox  (cytosol)
   Genes: MRAD2831_RS60400 and MRAD2831_RS37840 and MRAD2831_RS35445

16. S-Adenosyl-L-homocysteine hydrolase, EC 3.3.1.1
   H2O + S-Adenosyl-homocysteine ⇌ Homocysteine + Adenosine  (cytosol)
   Genes: ahcY [MRAD2831_RS35695]

17. O-acetyl-L-homoserine:hydrogen sulfide S-(3-amino-3-carboxypropyl)transferase, EC 2.5.1.49, 4.2.99.10
   H2S + O-Acetyl-L-homoserine → Acetate + Homocysteine  (cytosol)
   Genes: MRAD2831_RS60400 and MRAD2831_RS37840 and MRAD2831_RS35445

18. O-Succinyl-L-homoserine succinate-lyase (deaminating; 2-oxobutanoate-forming), EC 2.5.1.48, 4.3.1.-
   H2O + O-Succinyl-L-homoserine → NH3 + Succinate + H+ + 2-Oxobutyrate  (cytosol)
   Genes: metB [MRAD2831_RS53810] and MRAD2831_RS48030

19. Acetyl-CoA:L-homoserine O-acetyltransferase, EC 2.3.1.31
   Acetyl-CoA + L-Homoserine → CoA + O-Acetyl-L-homoserine  (cytosol)
   Genes: metW [MRAD2831_RS41285] and metX [MRAD2831_RS41280] and MRAD2831_RS59190